519441.6 (emmamglass/PATHGENN): Reactions with no subsystem
Organism: Streptobacillus moniliformis DSM 12112
58 reactions and 40 genes.
Identifiers like smf:Smon_0983 are KEGG genes, often of other species, which seem to stand in for this genome's matching genes.

- Adenosine 3-5-bisphosphate + H2O → AMP + Phosphate in the cytosol. 3'(2'),5'-BISPHOSPHATE-NUCLEOTIDASE-RXN (EC 3.1.3.7), encoded by smf:Smon_0983 or brm:Bmur_0318 or dat:HRM2_10850.
- N-Acetylmuramoyl-Ala + H2O ⇌ N-Acetyl-D-muramoate + L-Alanine in the cytosol. N-Acetylmuramoyl-Ala amidohydrolase (EC 3.5.1.28), encoded by roc:HF520_02550 or smf:Smon_0714 or cth:Cthe_0605 or btn:BTF1_32901 or asb:RATSFB_0177.
- 0.05 L-Histidine + 0.5 L-Alanine + 0.25 L-Arginine + 0.5 L-Asparagine + 0.5 L-Aspartate + 0.05 L-Cysteine + 0.25 L-Glutamine + 0.5 L-Glutamate + 0.5 Glycine + 0.5 L-Isoleucine + 0.5 L-Leucine + 0.5 L-Lysine + 0.25 L-Methionine + 0.5 L-Phenylalanine + 0.25 L-Proline + 0.5 L-Serine + 0.5 L-Threonine + 0.05 L-Tryptophan + 0.25 L-Tyrosine + 0.5 L-Valine + H2O + 20 ATP → Protein biosynthesis + 20 ADP + 20 Phosphate in the cytosol. Protein biosynthesis, no gene assigned.
- 0.4 Protein biosynthesis + 0.15 RNA transcription + 0.05 DNA replication + 0.05 Lipid + 0.2 Cofactor Pool + 20 H2O + 20 ATP → Biomass + 20 ADP + 20 Phosphate in the cytosol. Biomass Reaction, no gene assigned.
- Purine + Ribose 1-phosphate → Nebularine + Phosphate in the cytosol. Purine-Nucleoside:Phosphate Ribosyltransferase (EC 2.4.2.1), encoded by smf:Smon_0510 or smf:Smon_0760.
- cellobiose 6-phoshate + H2O ⇌ beta-D-Glucose + beta-D-Glucose 6-phosphate in the cytosol. 6-Phospho-Beta-D-Glucosyl-(1->4)-D-Glucose 6-Phosphoglucohydrolase (EC 3.2.1.86), encoded by smf:Smon_1352 or smf:Smon_0202.
- Cyanoglycoside + H2O ⇌ Cyanohydrin + D-Glucose in the cytosol. Cyanoglycoside glucohydrolase (EC 3.2.1.21), encoded by noa:BKM31_32915.
- N-Acetyl-beta-D-glucosamine + ATP ⇌ 2-acetamido-2-deoxy-1-O-phosphonato-alpha-D-glucopyranose + ADP + H+ in the cytosol. ATP:N-acetyl-D-glucosamine 1-phosphotransferase (EC 2.7.1.162), encoded by sgn:SGRA_0649 or labp:FJ695_01545.
- Monocarboxylic acid amide + H2O ⇌ Carboxylic acid + NH3 in the cytosol. Monocarboxylic acid amide amidohydrolase (EC 3.5.1.4), encoded by lagg:B0E33_10030 or smf:Smon_0612.
- tRNA uridine + C15812 + ATP ⇌ tRNA containing s2U + C15811 + PPi + AMP in the cytosol. [enzyme]-S-sulfanylcysteine:tRNA-uridine sulfurtransferase(ATP-hydrolysing) (EC 2.8.1.4), encoded by smf:Smon_0856 or crh:A353_039.
- 2 GTP ⇌ cdiGMP + 2 PPi + 2 H+ in the cytosol. Pled (EC 2.7.7.65), encoded by sur:STAUR_4495 or nap:C3L23_05350.
- Adenylylselenate + ATP ⇌ 3'-Phosphoadenylylselenate + ADP + H+ in the cytosol. ATP:adenylylsulfate 3'-phosphotransferase (EC 2.7.1.25), encoded by pmob:HG718_01310 or aol:S58_11700 or ahu:A6A40_03165 or boi:BLM15_06860 or ctyk:CTK_C12920.
- Aldoxime ⇌ R-CN + H2O in the cytosol. Acetaldehyde oxime hydro-lyase (EC 4.99.1.5), encoded by noh:G5V57_16060.
- Cobalt-precorrin 6B + 2 S-Adenosyl-L-methionine ⇌ Cobalt-precorrin 8 + CO2 + 2 S-Adenosyl-homocysteine + H+ in the cytosol. precorrin-6Y C5,15-methyltransferase (decarboxylating) (EC 2.1.1.132), encoded by ful:C4N20_15065.
- Base Q + tRNA guanine ⇌ tRNA queuine + Guanine in the cytosol. tRNA-guanine:queuine tRNA-ribosyltransferase (EC 2.4.2.29), encoded by smf:Smon_0820 or psf:PSE_3210.
- tRNA with a 3' cytidine + CTP ⇌ tRNA with a 3' CC + PPi + H+ in the cytosol. CTP:tRNA cytidylyltransferase (EC 2.7.7.72), encoded by smf:Smon_0852.
- tRNA with a 3' CC + ATP ⇌ tRNA with a 3' CCA end + PPi + H+ in the cytosol. ATP:tRNA adenylyltransferase (EC 2.7.7.72), encoded by smf:Smon_0852.
- Starch ⇌ Dextrin in the cytosol. Alpha-Amylase, Amy3, Putative / 1,4-Alpha-D-Glucan Glucanohydrolase, Putative (EC 3.2.1.1), encoded by smf:Smon_1342.
- dTDPglucose ⇌ dTDP-galactose in the cytosol. dTDPglucose 4-epimerase (EC 5.1.3.2), encoded by smf:Smon_0322.
- 2-Dehydro-D-galactonate + NADP ⇌ 2,5-diketo-D-gluconate + NADPH + H+ in the cytosol. 2-dehydro-L-idonate:NADP+ 5-oxidoreductase (EC 1.1.1.274), encoded by leif:HF024_02700.
- Selenomethionine + H2O + ATP ⇌ Se-Adenosylselenomethionine + Phosphate + PPi + H+ in the cytosol. Atp:L-Selenomethione S-Adenosyltransferase (EC 2.5.1.6), encoded by smf:Smon_0415.
- NADH + H+ + Oxidized glutathione ⇌ NAD + 2 GSH in the cytosol. glutathione-disulfide reductase (EC 1.8.1.7), encoded by llm:llmg_2331.
- NAD + Dihydrolipoamide ⇌ NADH + H+ + Lipoamide in the cytosol. Dihydrolipoamide Dehydrogenase (EC 1.8.1.4), encoded by smf:Smon_1215.
- Lipoamide + Pyruvate + H+ → S-Acetyldihydrolipoamide + CO2 in the cytosol. PYRUVATEDECARB-RXN (EC 1.2.4.1), encoded by smf:Smon_1218 or smf:Smon_1217.
- 1-deoxy-D-xylulose5-phosphate + ATP + L-Tyrosine + L-Cysteine → 4-Hydroxy-benzylalcohol + 4-Methyl-5--2-phosphoethyl-thiazole + H2O + CO2 + PPi + AMP + L-Alanine + 2 H+ in the cytosol. thiazole phosphate synthesis, no gene assigned.
- NAD + 4-Hydroxy-benzylalcohol → NADH + H+ + p-Hydroxybenzaldehyde in the cytosol. 4-hydroxy-benzyl-alcohol dehydrogenase, no gene assigned.
- H2O + 7 ATP + 14 NADPH + 8 Acetyl-CoA + 6 H+ → 14 NADP + 7 ADP + 7 Phosphate + 8 CoA + Palmitate in the cytosol. FA_Synth, no gene assigned.
- H2O + AIR → 4-Amino-5-phosphomethyl-2-methylpyrimidine + 2 Formate + 4 H+ in the cytosol. 4-amino-2-methyl-5-phosphomethylpyrimidine synthetase, no gene assigned.
- dATP + 0.5 dCTP + TTP + 0.5 dGTP + 4 ATP + H2O → DNA replication + 4 ADP + 4 Phosphate + PPi in the cytosol. DNA replication, no gene assigned.
- H2O + ATP + CO2 + Acetyl-CoA → ADP + Phosphate + 2 H+ + Malonyl-CoA in the cytosol. Acetyl-CoA carboxylase, mitochondrial, no gene assigned.
- Malonyl-CoA + 2 NADPH + 3 H+ + Palmitoyl-CoA → H2O + 2 NADP + CoA + CO2 + strcoa in the cytosol. fatty-acyl-CoA synthase (n-C18:0CoA), no gene assigned.
- 12 NADPH + Acetyl-CoA + 17 H+ + 6 Malonyl-CoA → 5 H2O + 12 NADP + 7 CoA + 6 CO2 + Myristic acid in the cytosol. b-ketoacyl synthetase (n-C14:0), no gene assigned.
- Myristic acid + ATP + ACP → Myristoyl-ACP + PPi + AMP + H+ in the cytosol. Myristate-[Acyl-Carrier-Protein] Ligase (EC 6.2.1.20), no gene assigned.
- Glycerol-3-phosphate + Myristoyl-ACP → ACP + 1-tetradecanoyl-sn-glycerol 3-phosphate in the cytosol. glycerol-3-phosphate acyltransferase (C14:0) (EC 2.3.1.15), no gene assigned.
- Myristoyl-CoA + 1-tetradecanoyl-sn-glycerol 3-phosphate + H+ → CoA + 1,2-ditetradecanoyl-sn-glycerol 3-phosphate in the cytosol. myristoyl-1-acylglycerol-3-phosphate O-acyltransferase (EC 2.3.1.51), no gene assigned.
- 1,2-ditetradecanoyl-sn-glycerol 3-phosphate + H2O → 1,2-Diacyl-sn-glycerol ditetradecanoyl + Phosphate + H+ in the cytosol. Phosphatidate phosphatase (n-C14:0) (EC 3.1.3.4), no gene assigned.
- UDP-glucose + 1,2-Diacyl-sn-glycerol ditetradecanoyl → UDP + Monoglucosyl-1,2 dimyristoylglycerol in the cytosol. myristoyl-UDP-glucosyltransferase (monoglucosyl), no gene assigned.
- 0.005 Phosphatidylglycerophosphate ditetradecanoyl + 0.005 Phosphatidylglycerol dioctadecanoyl + 0.005 Diglucosyl-1,2 dimyristoylglycerol + 0.005 Monoglucosyl-1,2 dimyristoylglycerol + 0.005 Phosphatidylglycerophosphate dihexadecanoyl + 0.005 Diglucosyl-1,2 dipalmitoylglycerol + 0.005 Monoglucosyl-1,2 dipalmitoylglycerol → Lipid in the cytosol. Lipid composition, no gene assigned.
- UDP-glucose + Monoglucosyl-1,2 dimyristoylglycerol → UDP + Diglucosyl-1,2 dimyristoylglycerol in the cytosol. myristoyl-UDP-glucosyltransferase (diglucosyl), no gene assigned.
- CTP + 1,2-ditetradecanoyl-sn-glycerol 3-phosphate → CDP-1,2-ditetradecanoylglycerol + PPi + H+ in the cytosol. CDP-diacylglycerol synthetase (n-C14:0) (EC 2.7.7.41), no gene assigned.
- Glycerol-3-phosphate + CDP-1,2-ditetradecanoylglycerol → CMP + Phosphatidylglycerophosphate ditetradecanoyl in the cytosol. Phosphatidylglycerol synthase (n-C14:0) (EC 2.7.8.5), no gene assigned.
- H2O + NH3 + Acetylphosphate + trdox → Phosphate + Glycine + H+ + trdrd in the cytosol. Acetyl-Phosphate Ammonia:Thioredoxin Disulfide Oxidoreductase(Glycine-Forming) (EC 1.21.4.2), no gene assigned.
- 0.5 CTP + 0.5 UTP + 2 ATP + 0.5 GTP + H2O → RNA transcription + 2 ADP + 2 Phosphate + PPi in the cytosol. RNA transcription, no gene assigned.
- 10 2-Oxoglutarate + 10 L-Glutamine + 20 H+ + 7 Reducedferredoxin → 20 L-Glutamate + 7 Oxidizedferredoxin in the cytosol. L Glutamate Ferredoxin Oxidoreductase Transaminating, no gene assigned.
- 7 H+ + Selenite + 6 Reducedferredoxin ⇌ 3 H2O + Selenide + 6 Oxidizedferredoxin in the cytosol. Hydrogen-sulfide:ferredoxin oxidoreductase (EC 1.8.7.1), encoded by pmx:PERMA_0517.
- 3 H2O + 3 NADPH + Selenide → 3 NADP + 10 H+ + Selenite in the cytosol. Hydrogen selenide:NADP+ oxidoreductase (EC 1.8.1.2), no gene assigned.
- Glycerol-3-phosphate + CDP-1,2-dioctadecanoylglycerol → Phosphatidylglycerophosphate dioctadecanoyl + CMP in the cytosol. Phosphatidylglycerol synthase (n-C18:0) (EC 2.7.8.5), no gene assigned.
- H2O + Phosphatidylglycerophosphate dioctadecanoyl → Phosphate + H+ + Phosphatidylglycerol dioctadecanoyl in the cytosol. phosphatidylglycerol phosphate phosphatase (n-C18:0) (EC 3.1.3.27), no gene assigned.
- H+ + Glycerol-3-phosphate + Palmitoyl-CoA → 1-hexadecanoyl-sn-glycerol 3-phosphate + CoA in the cytosol. Glycerol-3-Phosphate: Acyl-Coa Acyltransferase (16:0) (EC 2.3.1.15), no gene assigned.
- Palmitoyl-CoA + 1-hexadecanoyl-sn-glycerol 3-phosphate → CoA + 1,2-dihexadecanoyl-sn-glycerol 3-phosphate in the cytosol. palmitoyl-1-acylglycerol-3-phosphate O-acyltransferase (EC 2.3.1.51), no gene assigned.
- 1,2-dihexadecanoyl-sn-glycerol 3-phosphate + CTP → PPi + H+ + CDP-1,2-dihexadecanoylglycerol in the cytosol. CDP-diacylglycerol synthetase (n-C16:0) (EC 2.7.7.41), no gene assigned.
- CDP-1,2-dihexadecanoylglycerol + Glycerol-3-phosphate → Phosphatidylglycerophosphate dihexadecanoyl + CMP in the cytosol. Phosphatidylglycerol synthase (n-C16:0) (EC 2.7.8.5), no gene assigned.
- H2O + 1,2-dihexadecanoyl-sn-glycerol 3-phosphate → Phosphate + H+ + 1,2-Diacyl-sn-glycerol dihexadecanoyl in the cytosol. Phosphatidate phosphatase (n-C16:0) (EC 3.1.3.4), no gene assigned.
- 1,2-Diacyl-sn-glycerol dihexadecanoyl + UDP-glucose → UDP + Monoglucosyl-1,2 dipalmitoylglycerol in the cytosol. palmitoyl-UDP-glucosyltransferase (monoglucosyl), no gene assigned.
- Monoglucosyl-1,2 dipalmitoylglycerol + UDP-glucose → Diglucosyl-1,2 dipalmitoylglycerol + UDP in the cytosol. palmitoyl-UDP-glucosyltransferase (diglucosyl), no gene assigned.
- NH3 + H+ + 5-Dehydroquinate → 4 H2O + ABEE in the cytosol. RXN-10033, no gene assigned.
- 0.005 ABEE + 0.005 Mg + 0.005 Ca2+ + 0.005 K+ + 0.005 BIOT + 0.005 PAN + 0.005 Pyridoxol + 0.005 Folate + 0.005 Nicotinamide + 0.005 Riboflavin + 0.005 Thiamin + 0.005 Co2+ + 0.005 Mn2+ + 0.005 Na+ + 0.005 Fe2+ + 0.005 Cl- + 0.005 Acetyl-CoA + 0.0005 CoA + 0.0005 FAD + 0.005 NAD + 0.005 NADH + 0.005 NADP + 0.005 NADPH + 0.005 ATP + 0.005 ADP + 0.5 Phosphate + 0.005 PPi + 0.005 GTP + 0.005 GDP → Cofactor Pool in the cytosol. Cofactor Pool, no gene assigned.
- Phosphate + 6-Phosphosucrose → Glucose-1-phosphate + 6-O-phosphonato-beta-D-fructofuranose in the cytosol. rxn47869_c (EC 2.4.1.329), no gene assigned.